1019.50 (emmamglass/Bacterial_Pathogens_GENRE_Database): Drug metabolism - other enzymes
Organism: Capnocytophaga sputigena
6 reactions and 6 genes.
The model file names no subsystems; reactions are grouped by the subsystem or pathway that their identifiers have in BiGG, VMH, KEGG or MetaCyc, so a group may be only a fragment of its pathway.
The model names genes by KEGG entries, such as cspu:CGC55_00390. These are probably homologs, not this organism's own genes.

- 5'-Deoxy-5-fluorocytidine + H2O + H+ <=> Doxifluridine + NH3 in the cytosol. 5'-deoxy-5-fluorocytidine aminohydrolase (EC 3.5.4.5), encoded by cspu:CGC55_00390.
- Ribose 1-phosphate + 5-FU => 5-Fluorouridine + Phosphate in the cytosol. 5-fluorouridine:phosphate alpha-D-ribosyltransferase (EC 2.4.2.3), encoded by cspu:CGC55_02920.
- 5-Fluorouridine + ATP <=> 5-Fluorouridine monophosphate + ADP + H+ in the cytosol. ATP:5-fluorouridine 5'-phosphotransferase (EC 2.7.1.48), encoded by cspu:CGC55_13920.
- 6-Thioinosine 5'-monophosphate + H2O + NAD <=> 6-Thioxanthine 5'-monophosphate + NADH + H+ in the cytosol. 6-thioinosine 5'-monophosphate:NAD+ oxidoreductase (EC 1.1.1.205), encoded by cspu:CGC55_01530.
- H2O + ATP + L-Glutamine + 6-Thioxanthine 5'-monophosphate <=> 6-Thioguanosine monophosphate + PPi + AMP + L-Glutamate + 3 H+ in the cytosol. 6-Thioxanthine 5'-Monophosphate:L-Glutamine Amido-Ligase (Amp-Forming) (EC 6.3.5.2), encoded by cspu:CGC55_03265.
- Floxuridine + ATP <=> 5-Fluorodeoxyuridine monophosphate + ADP + H+ in the cytosol. ATP:5-fluorodeoxyuridine 5'-phosphotransferase (EC 2.7.1.21), encoded by cspu:CGC55_11410.

Genes: cspu:CGC55_00390, cspu:CGC55_13920, cspu:CGC55_02920, cspu:CGC55_01530, cspu:CGC55_11410, cspu:CGC55_03265